One subsystem of 446.995 (emmamglass/PATHGENN), a genome-scale metabolic model of Legionella pneumophila: 16 reactions and 18 genes.
The model file names no subsystems; reactions are grouped by the subsystem or pathway that their identifiers have in BiGG, VMH, KEGG or MetaCyc, so a group may be only a fragment of its pathway.
The model names genes by KEGG entries, such as lph:LPV_1687. These are probably homologs, not this organism's own genes.

reaction | equation | compartment | EC | gene rule | PMID
Udp-2,3-Diacylglucosamine Pyrophosphatase | H2O + UDP-2,3-bis(3-hydroxytetradecanoyl)glucosamine → 2 H+ + UMP + Lipid X | cytosol | 3.6.1.54 | lph:LPV_1687 | -
Udp-2,3-Bis(3-Hydroxytetradecanoyl)Glucosamine:2,3-Bis-(3-Hydroxytetradecanoyl)-Alpha-D-Glucosaminyl-1-Phosphate 2,3-Bis(3-Hydroxytetradecanoyl)-Glucosaminyltransferase | Lipid X + UDP-2,3-bis(3-hydroxytetradecanoyl)glucosamine ⇌ Lipid A disaccharide + UDP | cytosol | 2.4.1.182 | lpf:lpl1322 or bacc:BRDCF_p905 | -
Lipid-A 4'-Kinase | ATP + Lipid A disaccharide ⇌ ADP + H+ + Lipid IV(A) | cytosol | 2.7.1.130 | nco:AAW31_10885 or lpn:lpg1818 | -
Cmp-3-Deoxy-D-Manno-Oct-2-Ulosonate:Lipid Iva 3-Deoxy-D-Manno-Oct-2-Ulosonate Transferase | Lipid IV(A) + CMP-KDO ⇌ KDO-lipid IV(A) + CMP + H+ | cytosol | 2.4.99.12 | hhl:Halha_2401 or lpf:lpl2261 | -
Cmp-3-Deoxy-D-Manno-Oct-2-Ulosonate:(Kdo)-Lipid Iva 3-Deoxy-D-Manno-Oct-2-Ulosonate Transferase | CMP-KDO + KDO-lipid IV(A) ⇌ kdo2-lipid iva + CMP + H+ | cytosol | 2.4.99.13 | hhl:Halha_2401 or lpf:lpl2261 | -
LAUROYLACYLTRAN-RXN | kdo2-lipid iva + Dodecanoyl-ACP ⇌ Lauroyl-KDO2-lipid IV(A) + ACP | cytosol | 2.3.1.-, 2.3.1.241 | lpf:lpl0404 | -
(3R)-3-Hydroxymyristoyl-[Acyl-Carrier Protein]:Udp-3-O-[(3R)-3-Hydroxymyristoyl]-Alpha-D-Glucosamine N-Acetyltransferase | UDP-2,3-bis(3-hydroxytetradecanoyl)glucosamine + ACP ⇌ UDP-3-O-(beta-hydroxymyristoyl)-D-glucosamine + HMA | cytosol | 2.3.1.191 | lpf:lpl0547 or lgt:E4T54_06310 or lpu:LPE509_03139 | -
LpxC deacetylase | UDP-3-O-(beta-hydroxymyristoyl)-N-acetylglucosamine + H2O ⇌ Acetate + UDP-3-O-(beta-hydroxymyristoyl)-D-glucosamine | cytosol | 3.5.1.108 | lpf:lpl2531 | -
(R)-3-Hydroxytetradecanoly-[Acyl-Carrier-Protein]:Udp-N-Acetyl-Glucosamine 3-O-(3-Hydroxytetradecanoyl)Transferase | UDP-N-acetylglucosamine + H+ + HMA ⇌ UDP-3-O-(beta-hydroxymyristoyl)-N-acetylglucosamine + ACP | cytosol | 2.3.1.129 | lpo:LPO_0581 | -
2-Dehydro-3-deoxy-D-octonate-8-phosphate | D-Arabinose5-phosphate + H2O + Phosphoenolpyruvate → Phosphate + 3-Deoxy-D-manno-octulosonate8-phosphate | cytosol | 2.5.1.55, 4.1.2.16 | lpn:lpg1182 | -
3-Deoxy-Manno-Octulosonate-8-Phosphatase | 3-Deoxy-D-manno-octulosonate8-phosphate + H2O → KDO + Phosphate | cytosol | 3.1.3.45 | lph:LPV_0966 | -
CTP:3-deoxy-D-manno-octulosonate cytidylyltransferase | CTP + KDO → CMP-KDO + PPi + H+ | cytosol | 2.7.7.38 | lpf:lpl1883 | -
D-Glycero-Alpha-D-Manno-Heptose 1,7-Bisphosphate 7-Phosphohydrolase | (5R)-5-[(1R)-1-hydroxy-2-(phosphonatooxy)ethyl]-1-O-phosphonato-alpha-D-lyxopyranose + H2O ⇌ 1-O-phosphonato-D-glycero-alpha-D-manno-heptopyranose + Phosphate | cytosol | 3.1.3.83 | lpf:lpl1803 | -
D-Glycero-Beta-D-Manno-Heptose 1,7-Bisphosphate 7-Phosphohydrolase | D-Glycero-D-manno-heptose1-7-bisphosphate + H2O ⇌ D-Glycero-D-manno-heptose1-phosphate + Phosphate | cytosol | 3.1.3.82 | lpf:lpl1803 | -
sedoheptulose 7-phosphate isomerase | Sedoheptulose7-phosphate ⇌ D-Glycero-D-manno-heptose7-phosphate | cytosol | 5.3.1.28 | lpn:lpg2993 | -
D-glycero-alpha-D-manno-heptose 7-phosphate aldose-ketose-isomerase | Sedoheptulose7-phosphate ⇌ (5R)-5-[(1R)-1-hydroxy-2-(phosphonatooxy)ethyl]-alpha-D-lyxopyranose | cytosol | 5.3.1.28 | lpn:lpg2993 | -

Genes: lph:LPV_0966, lpf:lpl0547, lgt:E4T54_06310, lpu:LPE509_03139, hhl:Halha_2401, lpf:lpl2261, lpf:lpl1322, bacc:BRDCF_p905, lph:LPV_1687, lpn:lpg1182, nco:AAW31_10885, lpn:lpg1818, lpf:lpl1803, lpn:lpg2993, lpf:lpl1883, lpf:lpl0404, lpf:lpl2531, lpo:LPO_0581

Subsystem: Lipopolysaccharide biosynthesis